Ubiquinone and other terpenoid-quinone biosynthesis in an organism or community that the file does not name
Subsystem of Streptococcus_41 (cgj-tang/MAMBO_MCMC_run), a genome-scale metabolic model of an organism or community that the file does not name. It holds 11 reactions and 1 gene.
The model file names no subsystems; reactions are grouped by the subsystem or pathway that their identifiers have in BiGG, VMH, KEGG or MetaCyc, so a group may be only a fragment of its pathway.

1. L-Tyrosine:2-oxoglutarate aminotransferase, EC 2.6.1.1, 2.6.1.5, 2.6.1.57
   2-Oxoglutarate + L-Tyrosine ⇌ L-Glutamate + p-hydroxyphenylpyruvate  (cytosol_0)
   Genes: (kb|g.882.peg.591) and unknown gene

2. O-Succinylbenzoate:CoA ligase (AMP-forming), EC 6.2.1.26
   PPi + AMP + Succinylbenzoyl-CoA → ATP + CoA + H+ + Succinylbenzoate  (cytosol_0)
   Genes: unknown gene

3. O-succinylbenzoate-CoA synthase, EC 4.2.1.113
   H2O + Succinylbenzoate → SHCHC  (cytosol_0)
   Genes: unknown gene

4. rxn03397_c0, EC 2.1.1.201
   S-Adenosyl-L-methionine + 2-Octaprenyl-6-methoxy-1,4-benzoquinone → S-Adenosyl-homocysteine + H+ + 2-Octaprenyl-3-methyl-6-methoxy-1,4-benzoquinone  (cytosol_0)
   Genes: unknown gene

5. 2-Octaprenyl-3-methyl-6-methoxy-1,4-benzoquinone ,NADPH2:oxygen, EC 1.14.13.-
   NADPH + O2 + 2-Octaprenyl-3-methyl-6-methoxy-1,4-benzoquinone → H2O + NADP + 2-Octaprenyl-3-methyl-5-hydroxy-6-methoxy-1,4-benzoquinone  (cytosol_0)
   Genes: unknown gene

6. 3-demethylubiquinone-9 3-o-methyltransferase, EC 2.1.1.64
   S-Adenosyl-L-methionine + 2-Octaprenyl-3-methyl-5-hydroxy-6-methoxy-1,4-benzoquinone → S-Adenosyl-homocysteine + Ubiquinone-8  (cytosol_0)
   Genes: unknown gene

7. 2-octaprenyl-6-hydroxyphenol methylase, EC 2.1.1.222
   S-Adenosyl-L-methionine + 2-Octaprenyl-6-hydroxyphenol → S-Adenosyl-homocysteine + H+ + 2-Octaprenyl-6-methoxyphenol  (cytosol_0)
   Genes: unknown gene

8. Chorismate hydroxymutase, EC 5.4.4.2, 5.4.99.6
   Isochorismate → Chorismate  (cytosol_0)
   Genes: unknown gene

9. chorismate pyruvate-lyase (4-hydroxybenzoate-forming), EC 4.1.3.40
   Chorismate → Pyruvate + 4-Hydroxybenzoate  (cytosol_0)
   Genes: unknown gene

10. Hydroxybenzoate octaprenyltransferase, EC 2.5.1.-, 2.5.1.39
   4-Hydroxybenzoate + Farnesylfarnesylgeraniol → PPi + 3-Octaprenyl-4-hydroxybenzoate  (cytosol_0)
   Genes: unknown gene

11. Octaprenyl-hydroxybenzoate decarboxylase, EC 4.1.1.-
   H+ + 3-Octaprenyl-4-hydroxybenzoate → CO2 + 2-Octaprenylphenol  (cytosol_0)
   Genes: unknown gene